One subsystem of gapfilled_cpd00104_c0 (C-CoMP-STC/GEM-mit1002), a genome-scale metabolic model of an organism or community that the file does not name: 3 reactions and 1 gene.
The model file names no subsystems; reactions are grouped by the subsystem or pathway that their identifiers have in BiGG, VMH, KEGG or MetaCyc, so a group may be only a fragment of its pathway.

reaction | equation | compartment | EC | gene rule | PMID
1D-myo-Inositol 1-phosphate phosphohydrolase | H2O + Inositol 1-phosphate -> Phosphate + L-Inositol | cytosol | 3.1.3.25 | 2709 | -
1D-myo-Inositol 4-phosphate phosphohydrolase | H2O + Inositol 4-phosphate -> Phosphate + L-Inositol | cytosol | 3.1.3.25 | 2709 | -
3D-(3,5/4)-Trihydroxycyclohexane-1,2-dione acylhydrolase (decyclizing) | H+ + 5-Deoxy glucuronic acid -> H2O + DKDI | cytosol | 3.7.1.-, 3.7.1.22 | - | -

Subsystem: Inositol phosphate metabolism